AGORA2 Vibrio sinaloensis AD032: Reactions with no subsystem
Organism: Vibrio sinaloensis AD032
18 reactions and 12 genes.

1. ATP synthase (four protons for one ATP), periplasmatic
   ADP [cytosol] + 4 H+ [periplasm] + phosphate [cytosol] → ATP [cytosol] + H2O [cytosol] + 3 H+ [cytosol]

2. cytochrome oxidase bd (ubiquinol-8: 2 protons), periplasmatic
   2 H+ [cytosol] + 0.5 O2 [cytosol] + Ubiquinol-8 [cytosol] → H2O [cytosol] + 2 H+ [periplasm] + Ubiquinone-8 [cytosol]

3. ferredoxin oxidoreductase, EC 1.18.1.2
   Reduced ferredoxin + NADP+ ⇌ Oxidized ferredoxin + H+ + NADPH  (cytosol)
   Genes: RJ46_RS12775

4. hydrogenase (ubiquinone-8: 2 protons), periplasmatic
   Hydrogen [cytosol] + 2 H+ [cytosol] + Ubiquinone-8 [cytosol] → 2 H+ [periplasm] + Ubiquinol-8 [cytosol]

5. NADH dehydrogenase (ubiquinone-8 ), EC 1.6.5.3
   H+ + NADH + Ubiquinone-8 → NAD+ + Ubiquinol-8  (cytosol)
   Genes: RJ46_RS20185

6. Nitrate reductase (Ubiquinol-8), periplasmatic
   2 H+ [cytosol] + Nitrate [cytosol] + Ubiquinol-8 [cytosol] → H2O [cytosol] + 2 H+ [periplasm] + Nitrite [cytosol] + Ubiquinone-8 [cytosol]

7. nitrite Reductase (NADH), EC 1.7.1.15
   5 H+ + 3 NADH + Nitrite → 2 H2O + 3 NAD+ + Ammonium  (cytosol)
   Genes: RJ46_RS13090 and unknown gene and RJ46_RS13085

8. Nitrite reductase (NADP), EC 1.7.1.4
   5 H+ + 3 NADPH + Nitrite → 2 H2O + 3 NADP+ + Ammonium  (cytosol)
   Genes: RJ46_RS13090 or RJ46_RS13085

9. Cytochrome c nitrite reductase, EC 1.7.2.2
   6 Ferricytochrome c + 2 H2O + Ammonium ⇌ 6 Ferrocytochrome C + 8 H+ + Nitrite  (cytosol)
   Genes: RJ46_RS14085

10. cytochrome-c oxidase (2 protons), EC 1.9.3.1
   2 Ferrocytochrome C + 2 H+ + 0.5 O2 → 2 Ferricytochrome c + H2O  (cytosol)
   Genes: RJ46_RS04640 or RJ46_RS18835 or RJ46_RS04645 or RJ46_RS18830 or RJ46_RS18825 or RJ46_RS18820 or RJ46_RS04655

11. cytochrome-c oxidase (H+/e- = 2), periplasmatic
   2 Ferrocytochrome C [cytosol] + 6 H+ [cytosol] + 0.5 O2 [cytosol] → 2 Ferricytochrome c [cytosol] + H2O [cytosol] + 4 H+ [periplasm]

12. cytochrome oxidase bd (menaquinol-8: 2 protons), periplasmatic
   2 H+ [cytosol] + Menaquinol 8 [cytosol] + 0.5 O2 [cytosol] → H2O [cytosol] + 2 H+ [periplasm] + Menaquinone 8 [cytosol]

13. NADH dehydrogenase (menaquinone-8 & 0 protons), EC 1.6.5.3
   H+ + Menaquinone 8 + NADH → Menaquinol 8 + NAD+  (cytosol)
   Genes: RJ46_RS20185

14. Nitrate reductase (Menaquinol-8), periplasmatic
   2 H+ [cytosol] + Menaquinol 8 [cytosol] + Nitrate [cytosol] → H2O [cytosol] + 2 H+ [periplasm] + Menaquinone 8 [cytosol] + Nitrite [cytosol]

15. bio1
   0.0079397 10-Formyltetrahydrofolate + 0.0079397 2-Demethylmenaquinone 8 + 0.0079397 5-Methyltetrahydrofolate + 0.0079397 acyl carrier protein + 0.0018061 Peptidoglycan polymer (n subunits) + 0.0079397 Adenosylcobalamin + 0.26756 L-alanine + 0.0079397 S-Adenosyl-L-methionine + 0.1934 L-arginine + 0.14833 L-asparagine + 0.14833 L-aspartate + 41.2914 ATP + 0.0079397 calcium(2+) + 0.0079397 Chloride + 0.0085871 cardiolipin (tetraoctadecanoyl, n-C18:0) + 0.0085871 cardiolipin (14-methyl-hexadecanoyl, anteiso-C17) + 0.0085871 cardiolipin (15-methyl-hexadecanoyl, iso-C17) + 0.0079397 CoA + 0.0079397 Co2+ + 0.025039 core oligosaccharide lipid A + 0.026124 CTP + 0.0079397 Cu2+ + 0.056954 L-cysteine + 0.014458 dATP + 0.012416 dCTP + 0.012416 dGTP + DNA replication + 0.014458 dTTP + 0.0079397 FAD + 0.0079397 Fe2+ + 0.0079397 Fe3+ + 0.261 L-glutamine + 0.261 L-glutamate + 0.40933 Glycine + 0.0079397 Reduced glutathione + 0.042403 GTP + 41.257 H+ + 0.081948 L-histidine + 0.27043 L-isoleucine + 0.0079397 potassium + 0.02504 KDO(2)-lipid IV(A) with laurate + 0.34746 L-leucine + 0.3237 L-lysine + 0.1135 L-methionine + 0.0079397 magnesium + 0.0079397 Mn2+ + 0.0079397 Menaquinone 8 + 0.0079397 NAD+ + 0.0079397 NADP+ + 0.0085871 phosphatidylethanolamine (dioctadecanoyl, n-C18:0) + 0.0085871 Phosphatidylethanolamine (14-methyl-hexadecanoyl, anteiso-C17) + 0.0085871 Phosphatidylethanolamine (15-methyl-hexadecanoyl, iso-C17) + 0.0085871 Phosphatidylglycerol (dioctadecanoyl, n-C18:0) + 0.0085871 Phosphatidylglycerol (14-methyl-hexadecanoyl, anteiso-C17) + 0.0085871 Phosphatidylglycerol (15-methyl-hexadecanoyl, iso-C17) + 0.17619 L-phenylalanine + 0.0079397 Protoheme + 0.16103 L-proline + Protein biosynthesis + 0.0079397 Putrescine + 0.0079397 Pyridoxal 5-phosphate + 0.0079397 Ubiquinone-8 + 0.0079397 Riboflavin + RNA transcription + 0.21675 L-serine + 0.0079397 Siroheme + 0.0079397 sulfate + 0.0079397 Spermidine + 0.0079397 5,6,7,8-Tetrahydrofolate + 0.0079397 Thiamine diphosphate + 0.18684 L-threonine + 0.054496 L-tryptophan + 0.11104 L-tyrosine + 0.0018061 Undecaprenyl diphosphate + 0.028225 UTP + 0.30772 L-valine + 0.0079397 Zinc → 0.0072242 Peptidoglycan polymer (n-1 subunits) + 41.257 ADP + 0.0079397 apoprotein + Produced biomass + 0.0079397 Cobinamide + 0.0079397 5,6-Dimethylbenzimidazole + 45.354 H2O + 41.2491 phosphate + 0.1849 Diphosphate  (cytosol)

16. Trimethylamine N-oxide reductase menaquinol 8 (extracellular) irreversible, periplasmatic
   H+ [periplasm] + Menaquinol 8 [cytosol] + Trimethylamine N-oxide [periplasm] → H2O [periplasm] + Menaquinone 8 [cytosol] + trimethylamine [periplasm]

17. Trimethylamine N-oxide reductase demethylmenaquinol 8 (extracellular), periplasmatic
   2-Demethylmenaquinol 8 [cytosol] + H+ [periplasm] + Trimethylamine N-oxide [periplasm] ⇌ 2-Demethylmenaquinone 8 [cytosol] + H2O [periplasm] + trimethylamine [periplasm]

18. NADH dehydrogenase (demethylmenaquinone-8 & 0 protons), EC 1.6.5.3
   2-Demethylmenaquinone 8 + H+ + NADH → 2-Demethylmenaquinol 8 + NAD+  (cytosol)
   Genes: RJ46_RS20185

Genes: RJ46_RS04640, RJ46_RS18835, RJ46_RS04645, RJ46_RS18830, RJ46_RS18825, RJ46_RS18820, RJ46_RS04655, RJ46_RS12775, RJ46_RS20185, RJ46_RS13090, RJ46_RS13085, RJ46_RS14085